Fatty acid and phospholipid metabolism in Clostridium acetobutylicum ATCC 824
Subsystem of Cacetobut_824Reg_lcts (ErlonMendes/Engenharia-Quimica-MATLAB), a genome-scale metabolic model of Clostridium acetobutylicum ATCC 824. It holds 130 reactions and 49 genes.

- H2O + 3-Phospho-D-glyceroyl phosphate => H+ + Phosphate + 3-Phospho-D-glycerate in the cytosol. acylphosphatase (EC 3.6.1.7), encoded by CAC2830.
- 2 Acetyl-CoA <=> Coenzyme A + Acetoacetyl-CoA in the cytosol. acetyl-CoA C-acetyltransferase (EC 2.3.1.9), encoded by CAC2873 or CAP0078.
- H+ + Nicotinamide adenine dinucleotide phosphate - reduced + Acetoacetyl-CoA => Nicotinamide adenine dinucleotide phosphate + (R)-3-Hydroxybutanoyl-CoA in the cytosol. 3-Hydroxybutanoyl-CoA:NADP+ oxidoreductase, encoded by CAC2009 or CAC2708.
- H2O + Crotonoyl-CoA <=> (R)-3-Hydroxybutanoyl-CoA in the cytosol. 3-hydroxybutyryl-CoA dehydratase, encoded by CAC2712 or CAC2012 or CAC2016.
- H+ + Nicotinamide adenine dinucleotide - reduced + Acetoacetyl-CoA => Nicotinamide adenine dinucleotide + (R)-3-Hydroxybutanoyl-CoA in the cytosol. 3-Hydroxybutanoyl-CoA:NADP+ oxidoreductase (EC 1.1.1.35), encoded by CAC2009 or CAC2708.
- Nicotinamide adenine dinucleotide + 3-Hydroxy-2-methylpropanoate <=> H+ + Nicotinamide adenine dinucleotide - reduced + 2-Methyl-3-oxopropanoate in the cytosol. 3-hydroxyisobutyrate dehydrogenase, encoded by CAC3342.
- Coenzyme A + apoprotein => H+ + Adenosine 3',5'-bisphosphate + acyl carrier protein in the cytosol. acyl-carrier protein synthase (EC 2.7.8.7), encoded by CAC0489.
- Acetyl-CoA + acyl carrier protein <=> Coenzyme A + Acetyl-ACP in the cytosol. Acetyl-CoA ACP transacylase (EC 2.3.1.-, 2.3.1.179, 2.3.1.180), encoded by CAC2008 or CAC3573 or CAC3578 or CAP0088 or CAC0814.
- H+ + L-Malate + Acetyl-ACP => CO2 + acyl carrier protein + Acetoacetyl-ACP in the cytosol. beta-ketoacyl-ACP synthase (EC 2.3.1.-, 2.3.1.179, 2.3.1.180), encoded by CAC2008 or CAC3573 or CAC3578 or CAP0088 or CAC0814.
- acyl carrier protein + L-Malate <=> Coenzyme A + L-Malate in the cytosol. Malonyl-CoA-ACP transacylase (EC 2.3.1.-, 2.3.1.0, 2.3.1.39), encoded by CAC3575 or CAC2019.
- H+ + Octanoyl-ACP (n-C8:0ACP) + L-Malate => CO2 + acyl carrier protein + 3-Oxodecanoyl-[acyl-carrier protein] in the cytosol. 3-oxoacyl-[acyl-carrier-protein] synthase (n-C10:0), encoded by CAC2008 or CAC3573 or CAC3578 or CAP0088 or CAC0814.
- H+ + Nicotinamide adenine dinucleotide phosphate - reduced + 3-Oxodecanoyl-[acyl-carrier protein] <=> Nicotinamide adenine dinucleotide phosphate + (R)-3-Hydroxydecanoyl-[acyl-carrier protein] in the cytosol. 3-oxoacyl-[acyl-carrier-protein] reductase (n-C10:0), encoded by CAC3462 or CAC2626 or CAC3574 or CAP0051 or CAP0001.
- (R)-3-Hydroxydecanoyl-[acyl-carrier protein] => H2O + trans-Dec-2-enoyl-[acyl-carrier protein] in the cytosol. 3-hydroxyacyl-[acyl-carrier-protein] dehydratase (n-C10:0), encoded by CAC3571.
- H+ + Nicotinamide adenine dinucleotide - reduced + trans-Dec-2-enoyl-[acyl-carrier protein] => Nicotinamide adenine dinucleotide + Decanoyl-ACP (n-C10:0ACP) in the cytosol. enoyl-[acyl-carrier-protein] reductase (NADH) (n-C10:0) (EC 2.3.1.-), encoded by CAC3576 or CAC3580.
- H+ + Decanoyl-ACP (n-C10:0ACP) + L-Malate => CO2 + acyl carrier protein + 3-Oxododecanoyl-[acyl-carrier protein] in the cytosol. 3-oxoacyl-[acyl-carrier-protein] synthase (n-C12:0), encoded by CAC2008 or CAC3573 or CAC3578 or CAP0088 or CAC0814.
- H+ + Nicotinamide adenine dinucleotide phosphate - reduced + 3-Oxododecanoyl-[acyl-carrier protein] <=> Nicotinamide adenine dinucleotide phosphate + (R)-3-Hydroxydodecanoyl-[acyl-carrier protein] in the cytosol. 3-oxoacyl-[acyl-carrier-protein] reductase (n-C12:0), encoded by CAC3462 or CAC2626 or CAC3574 or CAP0051 or CAP0001.
- (R)-3-Hydroxydodecanoyl-[acyl-carrier protein] => H2O + trans-Dodec-2-enoyl-[acyl-carrier protein] in the cytosol. 3-hydroxyacyl-[acyl-carrier-protein] dehydratase (n-C12:0), encoded by CAC3571.
- H+ + Nicotinamide adenine dinucleotide - reduced + trans-Dodec-2-enoyl-[acyl-carrier protein] => Nicotinamide adenine dinucleotide + Dodecanoyl-ACP (n-C12:0ACP) in the cytosol. enoyl-[acyl-carrier-protein] reductase (NADH) (n-C12:0) (EC 2.3.1.-), encoded by CAC3576 or CAC3580.
- H+ + Dodecanoyl-ACP (n-C12:0ACP) + L-Malate => CO2 + acyl carrier protein + 3-Oxotetradecanoyl-[acyl-carrier protein] in the cytosol. 3-oxoacyl-[acyl-carrier-protein] synthase (n-C14:0), encoded by CAC2008 or CAC3573 or CAC3578 or CAP0088 or CAC0814.
- H+ + Nicotinamide adenine dinucleotide phosphate - reduced + 3-Oxotetradecanoyl-[acyl-carrier protein] <=> Nicotinamide adenine dinucleotide phosphate + (R)-3-Hydroxytetradecanoyl-[acyl-carrier protein] in the cytosol. 3-oxoacyl-[acyl-carrier-protein] reductase (n-C14:0), encoded by CAC3462 or CAC2626 or CAC3574 or CAP0051 or CAP0001.
- (R)-3-Hydroxytetradecanoyl-[acyl-carrier protein] => H2O + trans-Tetradec-2-enoyl-[acyl-carrier protein] in the cytosol. 3-hydroxyacyl-[acyl-carrier-protein] dehydratase (n-C14:0), encoded by CAC3571.
- H+ + Nicotinamide adenine dinucleotide - reduced + trans-Tetradec-2-enoyl-[acyl-carrier protein] => Nicotinamide adenine dinucleotide + Myristoyl-ACP (n-C14:0ACP) in the cytosol. enoyl-[acyl-carrier-protein] reductase (NADH) (n-C14:0) (EC 2.3.1.-), encoded by CAC3576 or CAC3580.
- H+ + Myristoyl-ACP (n-C14:0ACP) + L-Malate => CO2 + acyl carrier protein + 3-Oxohexadecanoyl-[acyl-carrier protein] in the cytosol. 3-oxoacyl-[acyl-carrier-protein] synthase (n-C16:0), encoded by CAC2008 or CAC3573 or CAC3578 or CAP0088 or CAC0814.
- H+ + Nicotinamide adenine dinucleotide phosphate - reduced + 3-Oxohexadecanoyl-[acyl-carrier protein] <=> Nicotinamide adenine dinucleotide phosphate + R-3-hydroxypalmitoyl-[acyl-carrier protein] in the cytosol. 3-oxoacyl-[acyl-carrier-protein] reductase (n-C16:0), encoded by CAC3462 or CAC2626 or CAC3574 or CAP0051 or CAP0001.
- R-3-hydroxypalmitoyl-[acyl-carrier protein] => H2O + trans-Hexadec-2-enoyl-[acyl-carrier protein] in the cytosol. 3-hydroxyacyl-[acyl-carrier-protein] dehydratase (n-C16:0), encoded by CAC3571.
- H+ + Nicotinamide adenine dinucleotide - reduced + trans-Hexadec-2-enoyl-[acyl-carrier protein] => Nicotinamide adenine dinucleotide + Palmitoyl-ACP (n-C16:0ACP) in the cytosol. enoyl-[acyl-carrier-protein] reductase (NADH) (n-C16:0) (EC 1.3.1.9), encoded by CAC3576 or CAC3580.
- Palmitoyl-ACP (n-C16:0ACP) + 1-hexadecanoyl-sn-glycerol 3-phosphate => acyl carrier protein + 1,2-dihexadecanoyl-sn-glycerol 3-phosphate in the cytosol. 1-hexadecanoyl-sn-glycerol 3-phosphate O-acyltransferase (n-C16:0) (EC 2.3.1.51), encoded by CAC0965 or CAC0688.
- H+ + CTP + 1,2-dihexadecanoyl-sn-glycerol 3-phosphate => Diphosphate + CDP-1,2-dihexadecanoylglycerol in the cytosol. CDP-diacylglycerol synthetase (n-C16:0) (EC 2.7.7.41), encoded by CAC0796 or CAC1792.
- L-Serine + CDP-1,2-dihexadecanoylglycerol => H+ + CMP + phosphatidylserine (dihexadecanoyl, n-C16:0) in the cytosol. Phosphatidylserine syntase (n-C16:0) (EC 2.7.8.8), encoded by CAC0676 or CAC0798.
- H+ + phosphatidylserine (dihexadecanoyl, n-C16:0) => CO2 + phosphatidylethanolamine (dihexadecanoyl, n-C16:0) in the cytosol. Phosphatidylserine decarboxylase (n-C16:0) (EC 4.1.1.65), encoded by CAC0031 or CAC0799.
- H2O + phosphatidylethanolamine (dihexadecanoyl, n-C16:0) => 2 H+ + 1,2-Diacyl-sn-glycerol (dihexadecanoyl, n-C16:0) + Ethanolamine phosphate in the cytosol. phospholipase C, encoded by CAP0148.
- ATP + 1,2-Diacyl-sn-glycerol (dihexadecanoyl, n-C16:0) => ADP + H+ + 1,2-dihexadecanoyl-sn-glycerol 3-phosphate in the cytosol. diacylglycerol kinase (n-C16:0) (EC 2.7.1.107), encoded by CAC1294.
- 8.89 1,2-Diacyl-sn-glycerol (ditetradecanoyl, n-C14:0) + 71.58 1,2-Diacyl-sn-glycerol (dihexadecanoyl, n-C16:0) + 6.22 1,2-Diacyl-sn-glycerol (dihexadec-9-enoyl, n-C16:1) + 3.33 1,2-Diacyl-sn-glycerol (dioctadecanoyl, n-C18:0) + 10 1,2-Diacyl-sn-glycerol (dioctadec-11-enoyl, n-C18:1) => 1,2-Diacyl-sn-glycerol in the cytosol. a_33, no gene assigned.
- H+ + H2O + Ethanolamine phosphate => Phosphate + Ethanolamine in the cytosol. a_38, no gene assigned.
- 8.89 phosphatidylethanolamine (ditetradecanoyl, n-C14:0) + 71.58 phosphatidylethanolamine (dihexadecanoyl, n-C16:0) + 6.22 phosphatidylethanolamine (dihexadec-9enoyl, n-C16:1) + 3.33 phosphatidylethanolamine (dioctadecanoyl, n-C18:0) + 10 phosphatidylethanolamine (dioctadec-11-enoyl, n-C18:1) => phosphatidylethanolamine (C.acetobutylicum) in the cytosol. a_35, no gene assigned.
- Glycerol 3-phosphate + CDP-1,2-dihexadecanoylglycerol => H+ + CMP + Phosphatidylglycerophosphate (dihexadecanoyl, n-C16:0) in the cytosol. Phosphatidylglycerol synthase (n-C16:0) (EC 2.7.8.5), encoded by CAC2024 or CAC1814 or CAC3596.
- H2O + Phosphatidylglycerophosphate (dihexadecanoyl, n-C16:0) => Phosphate + Phosphatidylglycerol (dihexadecanoyl, n-C16:0) in the cytosol. Phosphatidylglycerophosphate phosphohydrolase, no gene assigned.
- 6.22 Phosphatidylglycerol (dihexadec-9-enoyl, n-C16:1) + 10 Phosphatidylglycerol (dioctadec-11-enoyl, n-C18:1) + 8.89 Phosphatidylglycerol(ditetradecanoyl, n-C14:0) + 71.58 Phosphatidylglycerol (dihexadecanoyl, n-C16:0) + 3.33 Phosphatidylglycerol (dioctadecanoyl, n-C18:0) => phosphatidylglycerol (C.acetobutylicum) in the cytosol. a_34, no gene assigned.
- 0.01 phosphatidylglycerol (C.acetobutylicum) + 0.01 CDPdiacylglycerol => H+ + CMP + 0.01 Cardiolipin in the cytosol. cardiolipin synthetase, encoded by CAC3316.
- 8.89 CDP-1,2-ditetradecanoylglycerol + 71.58 CDP-1,2-dihexadecanoylglycerol + 6.22 CDP-1,2-dihexadec-9-enoylglycerol + 3.33 CDP-1,2-dioctadecanoylglycerol + 10 CDP-1,2-dioctadec-11-enoylglycerol => CDPdiacylglycerol in the cytosol. a_36, no gene assigned.
- H+ + Palmitoyl-ACP (n-C16:0ACP) + L-Malate => CO2 + acyl carrier protein + 3-Oxooctadecanoyl-[acyl-carrier protein] in the cytosol. Hexadecanoyl-[acyl-carrier-protein]:malonyl-[acyl-carrier-protein]  C-acyltransferase, encoded by CAC2008 or CAC3573 or CAC3578 or CAP0088 or CAC0814.
- H+ + Nicotinamide adenine dinucleotide phosphate - reduced + 3-Oxooctadecanoyl-[acyl-carrier protein] <=> Nicotinamide adenine dinucleotide phosphate + (R)-3-Hydroxyoctadecanoyl-[acyl-carrier protein] in the cytosol. 3-oxoacyl-[acyl-carrier-protein] reductase (n-C18:0), encoded by CAC3462 or CAC2626 or CAC3574 or CAP0051 or CAP0001.
- (R)-3-Hydroxyoctadecanoyl-[acyl-carrier protein] => H2O + trans-octadec-2-enoyl-[acyl-carrier protein] in the cytosol. 3-hydroxyacyl-[acyl-carrier-protein] dehydratase (n-C18:0), encoded by CAC3571.
- H+ + Nicotinamide adenine dinucleotide - reduced + trans-octadec-2-enoyl-[acyl-carrier protein] => Nicotinamide adenine dinucleotide + Octadecanoyl-ACP (n-C18:0ACP) in the cytosol. enoyl-[acyl-carrier-protein] reductase (NADH) (n-C18:0) (EC 1.3.1.9), encoded by CAC3576 or CAC3580.
- Octadecanoyl-ACP (n-C18:0ACP) + 1-octadecanoyl-sn-glycerol 3-phosphate => acyl carrier protein + 1,2-dioctadecanoyl-sn-glycerol 3-phosphate in the cytosol. 1-octadecanoyl-sn-glycerol 3-phosphate O-acyltransferase (n-C18:0) (EC 2.3.1.51), encoded by CAC0965 or CAC0688.
- H+ + CTP + 1,2-dioctadecanoyl-sn-glycerol 3-phosphate => Diphosphate + CDP-1,2-dioctadecanoylglycerol in the cytosol. CDP-diacylglycerol synthetase (n-C18:0) (EC 2.7.7.41), encoded by CAC0796 or CAC1792.
- L-Serine + CDP-1,2-dioctadecanoylglycerol => H+ + CMP + phosphatidylserine (dioctadecanoyl, n-C18:0) in the cytosol. Phosphatidylserine syntase (n-C18:0) (EC 2.7.8.8), encoded by CAC0676 or CAC0798.
- H+ + phosphatidylserine (dioctadecanoyl, n-C18:0) => CO2 + phosphatidylethanolamine (dioctadecanoyl, n-C18:0) in the cytosol. Phosphatidylserine decarboxylase (n-C18:0) (EC 4.1.1.65), encoded by CAC0031 or CAC0799.
- H2O + phosphatidylethanolamine (dioctadecanoyl, n-C18:0) => 2 H+ + 1,2-Diacyl-sn-glycerol (dioctadecanoyl, n-C18:0) + Ethanolamine phosphate in the cytosol. phospholipase C, encoded by CAP0148.
- ATP + 1,2-Diacyl-sn-glycerol (dioctadecanoyl, n-C18:0) => ADP + H+ + 1,2-dioctadecanoyl-sn-glycerol 3-phosphate in the cytosol. diacylglycerol kinase (n-C18:0), encoded by CAC1294.
- Glycerol 3-phosphate + CDP-1,2-dioctadecanoylglycerol => H+ + CMP + Phosphatidylglycerophosphate (dioctadecanoyl, n-C18:0) in the cytosol. Phosphatidylglycerol synthase (n-C18:0) (EC 2.7.8.5), encoded by CAC2024 or CAC1814 or CAC3596.
- H2O + Phosphatidylglycerophosphate (dioctadecanoyl, n-C18:0) => Phosphate + Phosphatidylglycerol (dioctadecanoyl, n-C18:0) in the cytosol. Phosphatidylglycerophosphate phosphohydrolase, no gene assigned.
- Glycerol 3-phosphate + Octadecanoyl-ACP (n-C18:0ACP) => acyl carrier protein + 1-octadecanoyl-sn-glycerol 3-phosphate in the cytosol. glycerol-3-phosphate O-acyltransferase, no gene assigned.
- cis-octadec-11-enoyl-[acyl-carrier protein] (n-C18:1) <=> trans-octadec-2-enoyl-[acyl-carrier protein] in the cytosol. isomerase  (Ref.6), no gene assigned.
- Glycerol 3-phosphate + Palmitoyl-ACP (n-C16:0ACP) => acyl carrier protein + 1-hexadecanoyl-sn-glycerol 3-phosphate in the cytosol. glycerol-3-phosphate O-acyltransferase, no gene assigned.
- cis-hexadec-9-enoyl-[acyl-carrier protein] (n-C16:1) <=> trans-Hexadec-2-enoyl-[acyl-carrier protein] in the cytosol. isomerase  (Ref.6), no gene assigned.
- Myristoyl-ACP (n-C14:0ACP) + 1-tetradecanoyl-sn-glycerol 3-phosphate => acyl carrier protein + 1,2-ditetradecanoyl-sn-glycerol 3-phosphate in the cytosol. 1-tetradecanoyl-sn-glycerol 3-phosphate O-acyltransferase (n-C14:0) (EC 2.3.1.51), encoded by CAC0965 or CAC0688.
- H+ + CTP + 1,2-ditetradecanoyl-sn-glycerol 3-phosphate => Diphosphate + CDP-1,2-ditetradecanoylglycerol in the cytosol. CDP-diacylglycerol synthetase (n-C14:0) (EC 2.7.7.41), encoded by CAC0796 or CAC1792.
- L-Serine + CDP-1,2-ditetradecanoylglycerol => H+ + CMP + phosphatidylserine (ditetradecanoyl, n-C14:0) in the cytosol. Phosphatidylserine syntase (n-C14:0), encoded by CAC0676 or CAC0798.
- H+ + phosphatidylserine (ditetradecanoyl, n-C14:0) => CO2 + phosphatidylethanolamine (ditetradecanoyl, n-C14:0) in the cytosol. Phosphatidylserine decarboxylase (n-C14:0), encoded by CAC0031 or CAC0799.
- H2O + phosphatidylethanolamine (ditetradecanoyl, n-C14:0) => 2 H+ + 1,2-Diacyl-sn-glycerol (ditetradecanoyl, n-C14:0) + Ethanolamine phosphate in the cytosol. phospholipase C, encoded by CAP0148.
- ATP + 1,2-Diacyl-sn-glycerol (ditetradecanoyl, n-C14:0) => ADP + H+ + 1,2-ditetradecanoyl-sn-glycerol 3-phosphate in the cytosol. diacylglycerol kinase (n-C14:0), encoded by CAC1294.
- Glycerol 3-phosphate + CDP-1,2-ditetradecanoylglycerol => H+ + CMP + Phosphatidylglycerophosphate (ditetradecanoyl, n-C14:0) in the cytosol. Phosphatidylglycerol synthase (n-C14:0), encoded by CAC2024 or CAC1814 or CAC3596.
- H2O + Phosphatidylglycerophosphate (ditetradecanoyl, n-C14:0) => Phosphate + Phosphatidylglycerol(ditetradecanoyl, n-C14:0) in the cytosol. Phosphatidylglycerophosphate phosphohydrolase, no gene assigned.
- Glycerol 3-phosphate + Myristoyl-ACP (n-C14:0ACP) => acyl carrier protein + 1-tetradecanoyl-sn-glycerol 3-phosphate in the cytosol. glycerol-3-phosphate O-acyltransferase, no gene assigned.
- cis-tetradec-7-enoyl-[acyl-carrier protein] (n-C14:1) <=> trans-Tetradec-2-enoyl-[acyl-carrier protein] in the cytosol. isomerase  (Ref.6), no gene assigned.
- Dodecanoyl-ACP (n-C12:0ACP) + 1-dodecanoyl-sn-glycerol 3-phosphate => acyl carrier protein + 1,2-didodecanoyl-sn-glycerol 3-phosphate in the cytosol. 1-tetradecanoyl-sn-glycerol 3-phosphate O-acyltransferase (n-C12:0) (EC 2.3.1.51), encoded by CAC0965 or CAC0688.
- H+ + CTP + 1,2-didodecanoyl-sn-glycerol 3-phosphate => Diphosphate + CDP-1,2-didodecanoylglycerol in the cytosol. CDP-diacylglycerol synthetase (n-C12:0) (EC 2.7.7.41), encoded by CAC0796 or CAC1792.
- L-Serine + CDP-1,2-didodecanoylglycerol => H+ + CMP + phosphatidylserine (didodecanoyl, n-C12:0) in the cytosol. Phosphatidylserine syntase (n-C12:0) (EC 2.7.8.8), encoded by CAC0676 or CAC0798.
- H+ + phosphatidylserine (didodecanoyl, n-C12:0) => CO2 + phosphatidylethanolamine (didodecanoyl, n-C12:0) in the cytosol. Phosphatidylserine decarboxylase (n-C12:0) (EC 4.1.1.65), encoded by CAC0031 or CAC0799.
- H2O + phosphatidylethanolamine (didodecanoyl, n-C12:0) => 2 H+ + 1,2-Diacyl-sn-glycerol (didodecanoyl, n-C12:0) + Ethanolamine phosphate in the cytosol. phospholipase C, encoded by CAP0148.
- ATP + 1,2-Diacyl-sn-glycerol (didodecanoyl, n-C12:0) => ADP + H+ + 1,2-didodecanoyl-sn-glycerol 3-phosphate in the cytosol. diacylglycerol kinase (n-C12:0), encoded by CAC1294.
- Glycerol 3-phosphate + CDP-1,2-didodecanoylglycerol => H+ + CMP + Phosphatidylglycerophosphate (didodecanoyl, n-C12:0) in the cytosol. Phosphatidylglycerol synthase (n-C12:0) (EC 2.7.8.5), encoded by CAC2024 or CAC1814 or CAC3596.
- H2O + Phosphatidylglycerophosphate (didodecanoyl, n-C12:0) => Phosphate + Phosphatidylglycerol (didodecanoyl, n-C12:0) in the cytosol. Phosphatidylglycerophosphate phosphohydrolase, no gene assigned.
- Glycerol 3-phosphate + Dodecanoyl-ACP (n-C12:0ACP) => acyl carrier protein + 1-dodecanoyl-sn-glycerol 3-phosphate in the cytosol. glycerol-3-phosphate O-acyltransferase, no gene assigned.
- H+ + Hexanoyl-ACP (n-C6:0ACP) + L-Malate => CO2 + acyl carrier protein + 3-Oxooctanoyl-[acyl-carrier protein] in the cytosol. 3-oxoacyl-[acyl-carrier-protein] synthase (n-C8:0), encoded by CAC2008 or CAC3573 or CAC3578 or CAP0088 or CAC0814.
- H+ + Nicotinamide adenine dinucleotide phosphate - reduced + 3-Oxooctanoyl-[acyl-carrier protein] <=> Nicotinamide adenine dinucleotide phosphate + (R)-3-Hydroxyoctanoyl-[acyl-carrier protein] in the cytosol. 3-oxoacyl-[acyl-carrier-protein] reductase (n-C8:0), encoded by CAC3462 or CAC2626 or CAC3574 or CAP0051 or CAP0001.
- (R)-3-Hydroxyoctanoyl-[acyl-carrier protein] => H2O + trans-Oct-2-enoyl-[acyl-carrier protein] in the cytosol. 3-hydroxyacyl-[acyl-carrier-protein] dehydratase (n-C8:0), encoded by CAC3571.
- H+ + Nicotinamide adenine dinucleotide - reduced + trans-Oct-2-enoyl-[acyl-carrier protein] => Nicotinamide adenine dinucleotide + Octanoyl-ACP (n-C8:0ACP) in the cytosol. enoyl-[acyl-carrier-protein] reductase (NADH) (n-C8:0) (EC 2.3.1.-), encoded by CAC3576 or CAC3580.
- H+ + Butyryl-ACP (n-C4:0ACP) + L-Malate => CO2 + acyl carrier protein + 3-Oxohexanoyl-[acyl-carrier protein] in the cytosol. 3-oxoacyl-[acyl-carrier-protein] synthase (n-C6:0), encoded by CAC2008 or CAC3573 or CAC3578 or CAP0088 or CAC0814.
- H+ + Nicotinamide adenine dinucleotide phosphate - reduced + 3-Oxohexanoyl-[acyl-carrier protein] <=> Nicotinamide adenine dinucleotide phosphate + (R)-3-Hydroxyhexanoyl-[acyl-carrier protein] in the cytosol. 3-oxoacyl-[acyl-carrier-protein] reductase (n-C6:0), encoded by CAC3462 or CAC2626 or CAC3574 or CAP0051 or CAP0001.
- (R)-3-Hydroxyhexanoyl-[acyl-carrier protein] => H2O + trans-Hex-2-enoyl-[acyl-carrier protein] in the cytosol. 3-hydroxyacyl-[acyl-carrier-protein] dehydratase (n-C6:0), encoded by CAC3571.
- H+ + Nicotinamide adenine dinucleotide - reduced + trans-Hex-2-enoyl-[acyl-carrier protein] => Nicotinamide adenine dinucleotide + Hexanoyl-ACP (n-C6:0ACP) in the cytosol. enoyl-[acyl-carrier-protein] reductase (NADH) (n-C6:0) (EC 2.3.1.-), encoded by CAC3576 or CAC3580.
- H+ + Nicotinamide adenine dinucleotide phosphate - reduced + Acetoacetyl-ACP <=> Nicotinamide adenine dinucleotide phosphate + (3R)-3-Hydroxyacyl-[acyl-carrier protein] in the cytosol. 3-oxoacyl-[acyl-carrier-protein] reductase (n-C4:0), encoded by CAC3462 or CAC2626 or CAC3574 or CAP0051 or CAP0001.
- (3R)-3-Hydroxyacyl-[acyl-carrier protein] => H2O + But-2-enoyl-[acyl-carrier protein] in the cytosol. 3-hydroxyacyl-[acyl-carrier-protein] dehydratase (n-C4:0), encoded by CAC3571.
- H+ + Nicotinamide adenine dinucleotide - reduced + But-2-enoyl-[acyl-carrier protein] => Nicotinamide adenine dinucleotide + Butyryl-ACP (n-C4:0ACP) in the cytosol. enoyl-[acyl-carrier-protein] reductase (NADH) (n-C4:0) (EC 2.3.1.-), encoded by CAC3576 or CAC3580.
- H2O + sn-Glycero-3-phosphoethanolamine => H+ + Ethanolamine + Glycerol 3-phosphate in the cytosol. Glycerophosphodiester phosphodiesterase (Glycerophosphoethanolamine) (EC 3.1.4.2, 3.1.4.46), encoded by CAC0430 or CAP0015.
- Glycerol 3-phosphate + CDP-1,2-ditetradec-7-enoylglycerol => H+ + CMP + Phosphatidylglycerophosphate (ditetradec-7-enoyl, n-C14:1) in the cytosol. Phosphatidylglycerol synthase (n-C14:1), encoded by CAC2024 or CAC1814 or CAC3596.
- H2O + Phosphatidylglycerophosphate (ditetradec-7-enoyl, n-C14:1) => Phosphate + Phosphatidylglycerol (ditetradec-7-enoyl, n-C14:1) in the cytosol. Phosphatidylglycerophosphate phosphohydrolase, no gene assigned.
- Glycerol 3-phosphate + CDP-1,2-dihexadec-9-enoylglycerol => H+ + CMP + Phosphatidylglycerophosphate (dihexadec-9-enoyl, n-C16:1) in the cytosol. Phosphatidylglycerol synthase (n-C16:1) (EC 2.7.8.5), encoded by CAC2024 or CAC1814 or CAC3596.
- H2O + Phosphatidylglycerophosphate (dihexadec-9-enoyl, n-C16:1) => Phosphate + Phosphatidylglycerol (dihexadec-9-enoyl, n-C16:1) in the cytosol. Phosphatidylglycerophosphate phosphohydrolase, no gene assigned.
- 2 S-Adenosyl-L-methionine + Phosphatidylglycerol (dihexadec-9-enoyl, n-C16:1) => 2 H+ + 2 S-Adenosyl-L-homocysteine + cyclopropane phosphatidylglycerol (dihexadec-9,10-cyclo-anoyl, n-C16:0 cyclo) in the cytosol. cyclopropane fatty acid synthase (Phosphatidylglycerol, n-C16:0) (EC 2.1.1.79), encoded by CAC0877.
- Glycerol 3-phosphate + CDP-1,2-dioctadec-11-enoylglycerol => H+ + CMP + Phosphatidylglycerophosphate (dioctadec-11-enoyl, n-C18:1) in the cytosol. Phosphatidylglycerol synthase (n-C18:1) (EC 2.7.8.5), encoded by CAC2024 or CAC1814 or CAC3596.
- H2O + Phosphatidylglycerophosphate (dioctadec-11-enoyl, n-C18:1) => Phosphate + Phosphatidylglycerol (dioctadec-11-enoyl, n-C18:1) in the cytosol. Phosphatidylglycerophosphate phosphohydrolase, no gene assigned.
- 2 S-Adenosyl-L-methionine + Phosphatidylglycerol (dioctadec-11-enoyl, n-C18:1) => 2 H+ + 2 S-Adenosyl-L-homocysteine + cyclopropane phosphatidylglycerol (dioctadec-11,12-cyclo-anoyl, n-C18:0 cyclo) in the cytosol. cyclopropane fatty acid synthase (Phosphatidylglycerol, n-C18:0) (EC 2.1.1.79), encoded by CAC0877.
- Glycerol 3-phosphate + cis-hexadec-9-enoyl-[acyl-carrier protein] (n-C16:1) => acyl carrier protein + 1-hexadec-9-enoyl-sn-glycerol 3-phosphate in the cytosol. glycerol-3-phosphate O-acyltransferase, no gene assigned.
- cis-hexadec-9-enoyl-[acyl-carrier protein] (n-C16:1) + 1-hexadec-9-enoyl-sn-glycerol 3-phosphate => acyl carrier protein + 1,2-dihexadec-9-enoyl-sn-glycerol 3-phosphate in the cytosol. 1-hexadec-7-enoyl-sn-glycerol 3-phosphate O-acyltransferase (n-C16:1) (EC 2.3.1.51), encoded by CAC0965 or CAC0688.
- H+ + CTP + 1,2-dihexadec-9-enoyl-sn-glycerol 3-phosphate => Diphosphate + CDP-1,2-dihexadec-9-enoylglycerol in the cytosol. CDP-diacylglycerol synthetase (n-C16:1) (EC 2.7.7.41), encoded by CAC0796 or CAC1792.
- L-Serine + CDP-1,2-dihexadec-9-enoylglycerol => H+ + CMP + phosphatidylserine (dihexadec-9-enoyl, n-C16:1) in the cytosol. Phosphatidylserine syntase (n-C16:1) (EC 2.7.8.8), encoded by CAC0676 or CAC0798.
- H+ + phosphatidylserine (dihexadec-9-enoyl, n-C16:1) => CO2 + phosphatidylethanolamine (dihexadec-9enoyl, n-C16:1) in the cytosol. Phosphatidylserine decarboxylase (n-C16:1) (EC 4.1.1.65), encoded by CAC0031 or CAC0799.
- 2 S-Adenosyl-L-methionine + phosphatidylethanolamine (dihexadec-9enoyl, n-C16:1) => 2 H+ + 2 S-Adenosyl-L-homocysteine + cyclopropane phosphatidylethanolamine (dihexadec-9,10-cyclo-anoyl, n-C16:0 cyclo) in the cytosol. cyclopropane fatty acid synthase (Phosphatidylethanolamine, n-C16:0) (EC 2.1.1.79), encoded by CAC0877.
- H2O + phosphatidylethanolamine (dihexadec-9enoyl, n-C16:1) => 2 H+ + 1,2-Diacyl-sn-glycerol (dihexadec-9-enoyl, n-C16:1) + Ethanolamine phosphate in the cytosol. phospholipase C, encoded by CAP0148.
- ATP + 1,2-Diacyl-sn-glycerol (dihexadec-9-enoyl, n-C16:1) => ADP + H+ + 1,2-dihexadec-9-enoyl-sn-glycerol 3-phosphate in the cytosol. diacylglycerol kinase (n-C16:1), encoded by CAC1294.
- Glycerol 3-phosphate + cis-octadec-11-enoyl-[acyl-carrier protein] (n-C18:1) => acyl carrier protein + 1-octadec-11-enoyl-sn-glycerol 3-phosphate in the cytosol. glycerol-3-phosphate O-acyltransferase, no gene assigned.
- 1-octadec-11-enoyl-sn-glycerol 3-phosphate + cis-octadec-11-enoyl-[acyl-carrier protein] (n-C18:1) => acyl carrier protein + 1,2-dioctadec-11-enoyl-sn-glycerol 3-phosphate in the cytosol. 1-octadec-7-enoyl-sn-glycerol 3-phosphate O-acyltransferase (n-C18:1) (EC 2.3.1.51), encoded by CAC0965 or CAC0688.
- H+ + CTP + 1,2-dioctadec-11-enoyl-sn-glycerol 3-phosphate => Diphosphate + CDP-1,2-dioctadec-11-enoylglycerol in the cytosol. CDP-diacylglycerol synthetase (n-C18:1) (EC 2.7.7.41), encoded by CAC0796 or CAC1792.
- L-Serine + CDP-1,2-dioctadec-11-enoylglycerol => H+ + CMP + phosphatidylserine (dioctadec-11-enoyl, n-C18:1) in the cytosol. Phosphatidylserine syntase (n-C18:1) (EC 2.7.8.8), encoded by CAC0676 or CAC0798.
- H+ + phosphatidylserine (dioctadec-11-enoyl, n-C18:1) => CO2 + phosphatidylethanolamine (dioctadec-11-enoyl, n-C18:1) in the cytosol. Phosphatidylserine decarboxylase (n-C18:1) (EC 4.1.1.65), encoded by CAC0031 or CAC0799.
- 2 S-Adenosyl-L-methionine + phosphatidylethanolamine (dioctadec-11-enoyl, n-C18:1) => 2 H+ + 2 S-Adenosyl-L-homocysteine + cyclopropane phosphatidylethanolamine (dioctadec-11,12-cyclo-anoyl, n-C18:0 cyclo) in the cytosol. cyclopropane fatty acid synthase (Phosphatidylethanolamine, n-C18:0) (EC 2.1.1.79), encoded by CAC0877.
- H2O + phosphatidylethanolamine (dioctadec-11-enoyl, n-C18:1) => 2 H+ + 1,2-Diacyl-sn-glycerol (dioctadec-11-enoyl, n-C18:1) + Ethanolamine phosphate in the cytosol. phospholipase C, encoded by CAP0148.
- ATP + 1,2-Diacyl-sn-glycerol (dioctadec-11-enoyl, n-C18:1) => ADP + H+ + 1,2-dioctadec-11-enoyl-sn-glycerol 3-phosphate in the cytosol. diacylglycerol kinase (n-C18:1), encoded by CAC1294.
- ATP + Bicarbonate + Acetyl-CoA => ADP + H+ + Phosphate + L-Malate in the cytosol. acetyl-CoA carboxylase (EC 6.4.1.2), encoded by CAC3570 or CAC3572 or (CAC3569 and CAC3568).
- H2O + L-Phenylalanine <=> H+ + Acetate + Phenol in the cytosol. aryl-ester hydrolase, encoded by CAC3448.
- cis-tetradec-7-enoyl-[acyl-carrier protein] (n-C14:1) [cytosol] + Glycerol 3-phosphate [extracellular space] => acyl carrier protein [cytosol] + 1-tetradec-7-enoyl-sn-glycerol 3-phosphate [cytosol]. glycerol-3-phosphate O-acyltransferase, no gene assigned.
- 1-tetradec-7-enoyl-sn-glycerol 3-phosphate + cis-tetradec-7-enoyl-[acyl-carrier protein] (n-C14:1) => acyl carrier protein + 1,2-ditetradec-7-enoyl-sn-glycerol 3-phosphate in the cytosol. 1-tetradec-7-enoyl-sn-glycerol 3-phosphate O-acyltransferase (n-C14:1) (EC 2.3.1.51), encoded by CAC0965 or CAC0688.
- H+ + CTP + 1,2-ditetradec-7-enoyl-sn-glycerol 3-phosphate => Diphosphate + CDP-1,2-ditetradec-7-enoylglycerol in the cytosol. CDP-diacylglycerol synthetase (n-C14:1) (EC 2.7.7.41), encoded by CAC0796 or CAC1792.
- L-Serine + CDP-1,2-ditetradec-7-enoylglycerol => H+ + CMP + phosphatidylserine (ditetradec-7-enoyl, n-C14:1) in the cytosol. Phosphatidylserine syntase (n-C14:1), encoded by CAC0676 or CAC0798.
- H+ + phosphatidylserine (ditetradec-7-enoyl, n-C14:1) => CO2 + phosphatidylethanolamine (ditetradec-7-enoyl, n-C14:1) in the cytosol. Phosphatidylserine decarboxylase (n-C14:1), encoded by CAC0031 or CAC0799.
- H2O + phosphatidylethanolamine (ditetradec-7-enoyl, n-C14:1) => 2 H+ + 1,2-Diacyl-sn-glycerol (ditetradec-7-enoyl, n-C14:1) + Ethanolamine phosphate in the cytosol. phospholipase C, encoded by CAP0148.
- ATP + 1,2-Diacyl-sn-glycerol (ditetradec-7-enoyl, n-C14:1) => ADP + H+ + 1,2-ditetradec-7-enoyl-sn-glycerol 3-phosphate in the cytosol. diacylglycerol kinase (n-C14:1), encoded by CAC1294.
- H+ + Nicotinamide adenine dinucleotide - reduced + 1-hydroxy-2-methyl-2-(E)-butenyl 4-diphosphate => H2O + Nicotinamide adenine dinucleotide + Isopentenyl diphosphate in the cytosol. 1-hydroxy-2-methyl-2-(E)-butenyl 4-diphosphate reductase (ipdp) (EC 1.17.1.2), no gene assigned.
- Isopentenyl diphosphate + Geranyl diphosphate => Diphosphate + Farnesyl diphosphate in the cytosol. geranyltranstransferase (EC 2.5.1.10), encoded by CAC2080.
- Isopentenyl diphosphate + Farnesyl diphosphate => Diphosphate + Geranylgeranyl diphosphate in the cytosol. farnesyltranstransferase (EC 2.5.1.29), no gene assigned.
- Isopentenyl diphosphate + Geranylgeranyl diphosphate => Diphosphate + all-trans-Pentaprenyl diphosphate in the cytosol. geranylgeranyltranstransferase (EC 2.5.1.81), no gene assigned.
- Isopentenyl diphosphate + all-trans-Pentaprenyl diphosphate => Diphosphate + all-trans-Hexaprenyl diphosphate in the cytosol. trans-pentaprenyltranstransferase (EC 2.5.1.-), no gene assigned.
- Isopentenyl diphosphate + all-trans-Hexaprenyl diphosphate => Diphosphate + all-trans-Heptaprenyl diphosphate in the cytosol. trans-hexaprenyltranstransferase (EC 2.5.1.-), no gene assigned.
- Isopentenyl diphosphate + Dimethylallyl diphosphate => Diphosphate + Geranyl diphosphate in the cytosol. dimethylallyltranstransferase (EC 2.5.1.1), encoded by CAC2080.
- Isopentenyl diphosphate <=> Dimethylallyl diphosphate in the cytosol. isopentenyl-diphosphate D-isomerase (EC 5.3.3.2), no gene assigned.
- 2 Nicotinamide adenine dinucleotide - reduced + ferredoxin (oxidized) 2[4Fe-4S] + Crotonoyl-CoA => 2 Nicotinamide adenine dinucleotide + ferredoxin (reduced) 2[4Fe-4S] + Butanoyl-CoA in the cytosol. acyl-CoA dehydrogenase (butanoyl-CoA) (EC 1.3.1.44, 1.3.1.9, 1.3.99.2), encoded by CAC2711.
- Flavin adenine dinucleotide oxidized + Butanoyl-CoA => Crotonoyl-CoA + Flavin adenine dinucleotide reduced in the cytosol. acyl-CoA dehydrogenase (butanoyl-CoA) (EC 1.3.3.6, 1.3.8.1, 1.3.8.7), encoded by CAC2711.

Genes: CAC2830, CAC2712, CAC2012, CAC2016, CAC2080, CAC2873, CAP0078, CAC3576, CAC3580, CAC0031, CAC0799, CAC0676, CAC0798, CAC3342, CAC0489, CAC0430, CAP0015, CAC2024, CAC1814, CAC3596, CAC3570, CAC3572, CAC3569, CAC3568, CAC3462, CAC2626, CAC3574, CAP0051, CAP0001, CAC2008, CAC3573, CAC3578, CAP0088, CAC0814, CAC0965, CAC0688, CAC0877, CAC3575, CAC2019, CAC1294, CAC3571, CAC0796, CAC1792, CAC2711, CAC2009, CAC2708, CAC3448, CAC3316, CAP0148